A KEGG organism pathway
Organism: Novosphingobium sp. EMRT-2 (Prokaryotes > Bacteria > Alphaproteobacteria > Novosphingobium)
The steps and any description are KEGG's general ones. This genome's genes are matched to them by orthology.

## Genes
recJ (FA702_17050): single-stranded-DNA-specific exonuclease RecJ [K07462; EC 3.1.-.-]
ssb (FA702_07795): single-stranded DNA-binding protein [K03111]
FA702_22190: single-stranded DNA-binding protein [K03111]
FA702_22410: single-stranded DNA-binding protein [K03111]
FA702_10560: single-stranded DNA-binding protein [K03111]
recF (FA702_08845): DNA replication/repair protein RecF [K03629]
FA702_16375: DNA recombination protein RecO [K03584]
recR (FA702_16185): recombination protein RecR [K06187]
recA (FA702_00555): recombinase RecA [K03553]
polA (FA702_10895): DNA polymerase I [K02335; EC 2.7.7.7]
ruvA (FA702_13130): Holliday junction branch migration protein RuvA [K03550]
ruvB (FA702_13125): Holliday junction branch migration DNA helicase RuvB [K03551; EC 5.6.2.4]
ruvC (FA702_08750): crossover junction endodeoxyribonuclease RuvC [K01159; EC 3.1.21.10]
FA702_10315: MloB [K03655; EC 5.6.2.4]
recG (FA702_01855): ATP-dependent DNA helicase RecG [K03655; EC 5.6.2.4]
dnaE (FA702_03605): DNA polymerase III subunit alpha [K02337; EC 2.7.7.7]
FA702_00900: DNA polymerase III subunit beta [K02338; EC 2.7.7.7]
FA702_04315: DNA polymerase III subunit gamma/tau [K02343; EC 2.7.7.7]
FA702_08410: DNA polymerase III subunit delta [K02340; EC 2.7.7.7]
FA702_02100: DNA polymerase III subunit delta' [K02341; EC 2.7.7.7]
dnaQ (FA702_11390): DNA polymerase III subunit epsilon [K02342; EC 2.7.7.7]
FA702_14170: DNA polymerase III subunit chi [K02339; EC 2.7.7.7]
FA702_05630: primosomal protein N' [K04066; EC 5.6.2.4]

The pathway described above: Homologous recombination - Novosphingobium sp. EMRT-2
KEGG pathway nor03440
Class: Genetic Information Processing > Replication and repair

Homologous recombination (HR) is essential for the accurate repair of DNA double-strand breaks (DSBs), potentially lethal lesions. HR takes place in the late S-G2 phase of the cell cycle and involves the generation of a single-stranded region of DNA, followed by strand invasion, formation of a Holliday junction, DNA synthesis using the intact strand as a template, branch migration and resolution. It is investigated that RecA/Rad51 family proteins play a central role. The breast cancer susceptibility protein Brca2 and the RecQ helicase BLM (Bloom syndrome mutated) are tumor suppressors that maintain genome integrity, at least in part, through HR.
